Primary amine metabolism in Salmonella enterica subsp enterica serovar Agona str 40 E 08
Subsystem of AGORA2 Salmonella enterica subsp enterica serovar Agona str 40 E 08, a genome-scale metabolic model of Salmonella enterica subsp enterica serovar Agona str 40 E 08, version 2.01. It holds 3 reactions and 3 genes.

reaction | equation | compartment | EC | gene rule | PMID
OPMNHL: Octopamine hydro-lyase (deaminating) | p-Hydroxyphenylethanolamine <=> (4-hydroxyphenyl)acetaldehyde + Ammonium | cytosol | - | SA40A_RS28195 or WP_001530644.1 | -
FTMAORi: NADH:trimethylamine-N-oxide oxidoreductase, irreversible | FAD + H2O + trimethylamine => FADH2 + H+ + Trimethylamine N-oxide | cytosol | - | SA40A_RS25965 | -
NTMAORi: NADH:trimethylamine-N-oxide oxidorductase, irreversible | 2 H+ + NADH + Trimethylamine N-oxide => H2O + NAD+ + trimethylamine | cytosol | - | SA40A_RS25965 | -